Nitrogen metabolism in Streptococcus sp. HSISS2
Subsystem of 1316411.3 (emmamglass/Bacterial_Pathogens_GENRE_Database), a genome-scale metabolic model of Streptococcus sp. HSISS2. It holds 4 reactions and 5 genes.
The model file names no subsystems; reactions are grouped by the subsystem or pathway that their identifiers have in BiGG, VMH, KEGG or MetaCyc, so a group may be only a fragment of its pathway.
Gene identifiers with a prefix, such as stj:SALIVA_0508, appear to be sequence matches in KEGG and can belong to other species.

reaction | equation | compartment | EC | gene rule | PMID
ATP:carbamate phosphotransferase | Carbamate + ATP <-> ADP + Carbamoylphosphate | cytosol | 2.7.2.2 | haxi:HAALTHF_04080n or stj:SALIVA_0508 | -
ethylnitronate:oxygen 2-oxidoreductase (nitrite-forming) | Ethylnitronate + O2 + H+ + FMNH2 <-> H2O + FMN + Acetaldehyde + Nitrite | cytosol | 1.13.12.16 | abut:Ami103574_14870 | -
ammonium-hydroxide:NADP+ oxidoreductase | Nitrite + 3 NADH + 4 H+ -> NH4OH + H2O + 3 NAD | cytosol | 1.7.1.4 | cck:Ccar_17920 | -
Nitrous-Oxide:Ferricytochrome-C Oxidoreductase | 2 NO + AH2 <-> Nitrous oxide + H2O + A | cytosol | 1.7.2.5 | scv:A4G25_02215 | -

Genes: haxi:HAALTHF_04080n, stj:SALIVA_0508, cck:Ccar_17920, abut:Ami103574_14870, scv:A4G25_02215